Gut microbiome atlas model msp_0138: Glycolysis / Gluconeogenesis
Organism: Bifidobacterium pseudocatenulatum (metagenomic species pangenome msp_0138)
23 reactions.
The model file names no subsystems; reactions are grouped by the subsystem or pathway that their identifiers have in BiGG, VMH, KEGG or MetaCyc, so a group may be only a fragment of its pathway.

1. GTP:oxaloacetate carboxy-lyase (transphosphorylating), EC 4.1.1.32
   Oxaloacetate + GTP + H+ => CO2 + GDP + Phosphoenolpyruvate  (cytosol)

2. ATP:pyruvate O2-phosphotransferase, EC 2.7.1.40
   ADP + Phosphoenolpyruvate => ATP + Pyruvate  (cytosol)

3. pyruvate:thiamin diphosphate acetaldehydetransferase, EC 1.2.4.1, 2.2.1.6, 4.1.1.1
   Pyruvate + TPP + H+ => CO2 + 2-Hydroxyethyl-ThPP  (cytosol)

4. 2-(alpha-Hydroxyethyl)thiamine diphosphate:lipoamide, EC 1.2.4.1
   Lipoamide + 2-Hydroxyethyl-ThPP => TPP + S-Acetyldihydrolipoamide  (cytosol)

5. (S)-Lactate:NAD+ oxidoreductase, EC 1.1.1.27
   NADH + Pyruvate + H+ => NAD + L-Lactate  (cytosol)

6. pyruvate:ferredoxin 2-oxidoreductase (CoA-acetylating), EC 1.2.7.1
   CoA + Pyruvate + 2 Oxidizedferredoxin => CO2 + Acetyl-CoA + 2 H+ + 2 Reducedferredoxin  (cytosol)

7. 2-Phospho-D-glycerate hydro-lyase, EC 4.2.1.11
   2-Phospho-D-glycerate <=> H2O + Phosphoenolpyruvate  (cytosol)

8. ITP:oxaloacetate carboxy-lyase (transphosphorylating), EC 4.1.1.32
   Oxaloacetate + H+ + ITP => CO2 + Phosphoenolpyruvate + IDP  (cytosol)

9. Ethanol:NADP+ oxidoreductase, EC 1.1.1.2, 1.1.1.71
   NADP + Ethanol <=> NADPH + H+ + Acetaldehyde  (cytosol)

10. Acetaldehyde:NAD+ oxidoreductase, EC 1.2.1.3, 1.2.1.5
   H2O + NAD + Acetaldehyde => NADH + Acetate + 2 H+  (cytosol)

11. Acetate:CoA ligase (AMP-forming), EC 6.2.1.1
   ATP + CoA + Acetate + H+ => PPi + AMP + Acetyl-CoA  (cytosol)

12. Ethanol:NAD+ oxidoreductase, EC 1.1.1.1, 1.1.1.71
   NAD + Ethanol <=> NADH + H+ + Acetaldehyde  (cytosol)

13. alpha-D-Glucose 1-phosphate 1,6-phosphomutase, EC 5.4.2.2, 5.4.2.5
   Glucose-1-phosphate <=> D-glucose-6-phosphate  (cytosol)

14. alpha-D-Glucose 6-phosphate ketol-isomerase, EC 5.1.3.15, 5.3.1.9
   D-glucose-6-phosphate <=> beta-D-Glucose 6-phosphate  (cytosol)

15. beta-D-Glucose 6-phosphate ketol-isomerase, EC 5.3.1.9
   beta-D-Glucose 6-phosphate <=> D-fructose-6-phosphate  (cytosol)

16. D-Glyceraldehyde-3-phosphate ketol-isomerase, EC 5.3.1.1
   Glyceraldehyde3-phosphate <=> Glycerone-phosphate  (cytosol)

17. D-Glyceraldehyde-3-phosphate:NAD+ oxidoreductase(phosphorylating), EC 1.2.1.12, 1.2.1.13, 1.2.1.59
   NAD + Phosphate + Glyceraldehyde3-phosphate <=> NADH + 1,3-Bisphospho-D-glycerate  (cytosol)

18. ATP:3-phospho-D-glycerate 1-phosphotransferase, EC 2.7.2.3
   ADP + 1,3-Bisphospho-D-glycerate => ATP + H+ + 3-Phosphoglycerate  (cytosol)

19. 2-Phospho-D-glycerate 2,3-phosphomutase, EC 5.4.2.1, 5.4.2.4
   2-Phospho-D-glycerate <=> 3-Phosphoglycerate  (cytosol)

20. alpha-D-Glucose 1-epimerase, EC 5.1.3.3
   D-Glucose <=> beta-D-Glucose  (cytosol)

21. ATP:D-glucose 6-phosphotransferase, EC 2.7.1.1, 2.7.1.2
   ATP + beta-D-Glucose => ADP + beta-D-Glucose 6-phosphate  (cytosol)

22. Arbutin 6-phosphate glucohydrolase, EC 3.2.1.86
   H2O + Arbutin-6P => Quinol + beta-D-Glucose 6-phosphate  (cytosol)

23. Salicin 6-phosphate glucohydrolase, EC 3.2.1.86
   H2O + Salicin-6P => beta-D-Glucose 6-phosphate + Saligenin  (cytosol)